One subsystem of AGORA2 Bacillus cereus MC118, a genome-scale metabolic model of Bacillus cereus MC118, version 2.01: 197 reactions and 138 genes.

1. Demand for ATP, Cytosolic
   ATP + H2O => ADP + H+ + phosphate  (cytosol)

2. DNA replication
   => DNA replication  (cytosol)
   Genes: II1_RS16830 and II1_RS21805 and (II1_RS21130 or II1_RS09845) and II1_RS20190 and unknown gene and (WP_002144554.1 or II1_RS21125) and (II1_RS21145 or WP_033710559.1) and (II1_RS09060 or WP_002160736.1 or WP_050551383.1) and II1_RS15400 and II1_RS08880 and II1_RS00765 and (II1_RS06940 or II1_RS01345 or II1_RS12095 or II1_RS17375) and (II1_RS16835 or WP_002160621.1) and II1_RS02640 and II1_RS01685 and (II1_RS00625 or II1_RS20245 or WP_002162161.1 or WP_002067179.1) and II1_RS08985 and II1_RS02510 and (II1_RS17880 or WP_016100419.1 or WP_002144566.1 or II1_RS21045) and II1_RS20185 and (II1_RS21150 or II1_RS25170 or WP_002159658.1 or II1_RS20415) and unknown gene and II1_RS21810

3. Protein biosynthesis
   => Protein biosynthesis  (cytosol)
   Genes: II1_RS14000 and (II1_RS17840 or II1_RS08745) and II1_RS13875 and II1_RS13855 and II1_RS13915 and II1_RS02415 and II1_RS13850 and II1_RS00760 and (WP_002107305.1 or II1_RS15570) and II1_RS09025 and II1_RS13820 and II1_RS05515 and II1_RS00695 and (II1_RS10410 or II1_RS17855) and II1_RS13870 and II1_RS02865 and II1_RS13900 and (II1_RS21290 or II1_RS20880) and II1_RS13865 and II1_RS00490 and II1_RS13920 and II1_RS02425 and II1_RS21025 and (II1_RS01135 or II1_RS17810) and (II1_RS01390 or II1_RS02500) and II1_RS13965 and II1_RS21040 and II1_RS09185 and unknown gene and (II1_RS20480 or WP_002160723.1 or II1_RS08890) and II1_RS13885 and (II1_RS13210 or II1_RS02880) and II1_RS15435 and II1_RS09090 and II1_RS13880 and II1_RS14055 and II1_RS13970 and II1_RS13775 and II1_RS02490 and II1_RS02420 and II1_RS09005 and II1_RS13930 and II1_RS13825 and II1_RS13925 and II1_RS22900 and II1_RS03835 and II1_RS13905 and II1_RS08935 and II1_RS21120 and II1_RS13815 and II1_RS21050 and II1_RS01070 and II1_RS13780 and II1_RS03825 and II1_RS13860 and II1_RS05520 and II1_RS13910 and II1_RS01140 and II1_RS13945 and II1_RS01720 and II1_RS13805 and II1_RS05990 and II1_RS14005 and II1_RS08605 and II1_RS02485 and II1_RS13995 and II1_RS13940 and II1_RS15640 and unknown gene and II1_RS14045 and II1_RS13950 and II1_RS05525 and II1_RS13890 and II1_RS03760 and unknown gene and II1_RS13935 and II1_RS13895

4. RNA transcription
   => RNA transcription  (cytosol)
   Genes: unknown gene and II1_RS24695 and II1_RS13810 and (II1_RS20235 or II1_RS00620 or WP_000764062.1) and (II1_RS21115 or WP_002089963.1) and II1_RS26530 and II1_RS09145 and (WP_002159611.1 or WP_002146086.1 or II1_RS08980) and unknown gene and II1_RS13980 and II1_RS09020 and II1_RS13985 and II1_RS26525

Boundary reactions, cytosol, leaves the system: 2-(Hydroxymethyl)phenol; 4-Hydroxy-benzyl alcohol; 5-deoxyribose; 5-Methylthio-D-ribose; S-Adenosyl-4-methylthio-2-oxobutanoate; Hydroquinone; Sodium; Biotin; 5-Deoxyadenosine; teichuronic acid (GlcA + GalNac, 45 repeating unit); [ThiS protein].

Boundary reactions, cytosol, both ways: 4,5-dihydroxy-2,3-pentanedione; Produced biomass; Peptidoglycan polymer (n-1 subunits); Sulfur; Thiocarboxy-[ThiS protein].

Boundary reactions, extracellular space, both ways: 2-Hydroxyphenylacetate; 2-Oxobutanoate; 4-Aminobutanoate; 5-Aminosalicylic Acid (Mesalamine); 5-Fluorouracil; 7-Aminoclonazepam; chenodeoxycholate; Tyr-194 of apo-glycogenin protein (primer for glycogen synthesis); Acetate; N-Acetyl-5-Aminosalicylic Acid; Acetaldehyde; N-acetyl-D-glucosamine; N-Acetylisoniazid; (R)-Acetoin; Adenosine; Adenosylcobalamin; 2-Oxoglutarate; D-alanine; L-alanine; L-alanyl-L-aspartate; L-alanyl-L-glutamine; L-alanyl-L-glutamate; L-alanylglycine; L-alanyl-L-histidine; L-alanyl-L-leucine; L-alanyl-L-threonine; 7-Amino Nitrozepam; L-arabinose; Arbutin; L-arginine; Arsenobetaine; L-asparagine; arsenite; arsenate; L-aspartate; (R)-3-hydroxybutyrate; R R 2 3 Butanediol; Biotin; benzoate; Benzamide; calcium(2+); Cadmium; cellobiose; L-cysteinylglycine; Chloramphenicol; Choline; Cholate; Citrate; Chloride; Carbon dioxide; Co2+; crotonobetaine; Cu2+; L-cysteine; Clonazepam; deoxycholic acid; Dextrin; Gemcitabine; 2,2-Difluorodeoxyuridine; glycochenodeoxycholate; 2-deoxy-D-ribose; Ethanol; 5-Fluorocytosine; Fe2+; Fe3+; Ferrichrome; Folate; Formate; D-Fructose; galactitol; D-Glucosamine; gamma-butyrobetaine; glycolaldehyde; glycocholate; D-glucose; D-gluconate; L-glutamine; L-glutamate; Glycine; Glycyl-L-asparagine; Glycyl-L-aspartate; glycine betaine; Glycerol; Glycerol 3-phosphate; Gly-Cys; Glycyl-L-glutamine; Glycyl-L-glutamate; glycogen, structure 2 (glycogenin-1,6-{7[1,4-Glc], 4[1,4-Glc]}); glycogen, structure 4 (glycogenin-1,6-{2[1,4-Glc], [1,4-Glc]}); glycogen, structure 5 (glycogenin-2[1,4-Glc]); Glycylleucine; Glycyl-L-methionine; Glycylphenylalanine; Glycylproline; Glycyl-L-tyrosine; proton; Water; Hydrogen sulfide; Hg2+; L-histidine; Hypoxanthine; L-isoleucine; Isoniazid; potassium; Kestose (2 fru, 1 glc inulin-type fructo-oligosaccharide); Kestopentaose (4 fru, 1 glc inulin-type fructo-oligosaccharide); Kestotetraose (3 fru, 1 glc inulin-type fructo-oligosaccharide); D-lactate; L-lactate; L-leucine; L-lysine; Maltose; Maltohexaose; maltotriose; D-Mannose; methanol; D-Methionine; L-methionine; L-methionyl-L-alanine; L-methionine-R-sulfoxide; L-Methionine Sulfoxide; magnesium; Mn2+; D-Mannitol; Molybdate; Menaquinone 7; Menaquinone 8; Sodium; Nicotinate; Nitrosochloramphenicol; Ammonium; Nitrite; Nitrate; Nitrazepam, Benzalin, Neozepam; O2; octadecanoate (n-C18:0); Ornithine; Orotate; oxalate(2-); Lead; L-phenylalanine; Protoheme; hydrogenphosphate; Pimelate; (R)-Pantothenate; Diphosphate; L-proline; Putrescine; Pyruvate; R406.

Boundary reactions, extracellular space, both ways: R788 (Fostamatinib); D-ribose; Riboflavin; Salicin; D-glucitol; D-serine; L-serine; sulfate; Spermidine; starch, structure 1 (1,6-{7[1,4-Glc], 4[1,4-Glc]}); starch, structure 2 (1,6-{2[1,4-Glc], [1,4-Glc]}); Succinate; Sucrose; Taurine; taurocholate; taurochenodeoxycholate; Taurodeoxycholic acid; Thiamin; L-threonine; Trehalose; L-tryptophan; thiosulfate(2-); L-tyrosine; uracil; L-valine; Xanthine; Zinc.

Genes: II1_RS16830, II1_RS21805, II1_RS21130, II1_RS09845, II1_RS20190, WP_002144554.1, II1_RS21125, II1_RS21145, WP_033710559.1, II1_RS09060, WP_002160736.1, WP_050551383.1, II1_RS15400, II1_RS08880, II1_RS00765, II1_RS06940, II1_RS01345, II1_RS12095, II1_RS17375, II1_RS16835, WP_002160621.1, II1_RS02640, II1_RS01685, II1_RS00625, II1_RS20245, WP_002162161.1, WP_002067179.1, II1_RS08985, II1_RS02510, II1_RS17880, WP_016100419.1, WP_002144566.1, II1_RS21045, II1_RS20185, II1_RS21150, II1_RS25170, WP_002159658.1, II1_RS20415, II1_RS21810, II1_RS14000, II1_RS17840, II1_RS08745, II1_RS13875, II1_RS13855, II1_RS13915, II1_RS02415, II1_RS13850, II1_RS00760, WP_002107305.1, II1_RS15570, II1_RS09025, II1_RS13820, II1_RS05515, II1_RS00695, II1_RS10410, II1_RS17855, II1_RS13870, II1_RS02865, II1_RS13900, II1_RS21290, II1_RS20880, II1_RS13865, II1_RS00490, II1_RS13920, II1_RS02425, II1_RS21025, II1_RS01135, II1_RS17810, II1_RS01390, II1_RS02500, II1_RS13965, II1_RS21040, II1_RS09185, II1_RS20480, WP_002160723.1, II1_RS08890, II1_RS13885, II1_RS13210, II1_RS02880, II1_RS15435, II1_RS09090, II1_RS13880, II1_RS14055, II1_RS13970, II1_RS13775, II1_RS02490, II1_RS02420, II1_RS09005, II1_RS13930, II1_RS13825, II1_RS13925, II1_RS22900, II1_RS03835, II1_RS13905, II1_RS08935, II1_RS21120, II1_RS13815, II1_RS21050, II1_RS01070, II1_RS13780, II1_RS03825, II1_RS13860, II1_RS05520, II1_RS13910, II1_RS01140, II1_RS13945, II1_RS01720, II1_RS13805, II1_RS05990, II1_RS14005, II1_RS08605, II1_RS02485, II1_RS13995, II1_RS13940, II1_RS15640, II1_RS14045, II1_RS13950, II1_RS05525, II1_RS13890, II1_RS03760, II1_RS13935, II1_RS13895, II1_RS24695, II1_RS13810, II1_RS20235, II1_RS00620, WP_000764062.1, II1_RS21115, WP_002089963.1, II1_RS26530, II1_RS09145, WP_002159611.1, WP_002146086.1, II1_RS08980, II1_RS13980, II1_RS09020, II1_RS13985, II1_RS26525

Subsystem: Exchange/demand reaction